Nucleotides in an organism or community that the file does not name
Subsystem of iNcer (maureencarey/paradigm), a genome-scale metabolic model of an organism or community that the file does not name. It holds 6 reactions and 3 genes.
The model file names no subsystems; reactions are grouped by the subsystem or pathway that their identifiers have in BiGG, VMH, KEGG or MetaCyc, so a group may be only a fragment of its pathway.

1. Sulfate adenylyltransferase, EC 2.7.7.4
   ATP + H+ + Sulfate → Adenosine 5'-phosphosulfate + Diphosphate  (cytoplasm)

2. Nucleoside-diphosphate kinase (ATP dIDP), EC 2.7.4.6
   ATP + DIDP; 2'-deoxyinosine-5'-diphosphate(3-) → ADP + DITP(4-)  (cytoplasm)

3. Adenylate kinase (d form)
   DAMP + DATP → 2 DADP  (cytoplasm)

4. Dinucleosidetriphosphatase, EC 3.6.1.29
   P1,P3-Bis(5'-adenosyl) triphosphate + H2O → ADP + AMP + 2 H+  (cytoplasm)
   Genes: AAJ76_900062461 or AAJ76_870001341

5. Nucleoside-diphosphatase (IDP), extracellular, EC 3.6.1.64, 3.6.1.6, 3.6.1.5
   H2O + IDP → H+ + IMP + Phosphate  (extracellular)
   Genes: AAJ76_2300016744

6. IDP-apyrase, EC 3.6.1.64, 3.6.1.6, 3.6.1.5
   H2O + IDP → H+ + IMP + Phosphate  (cytoplasm)
   Genes: AAJ76_2300016744

Genes: AAJ76_900062461, AAJ76_870001341, AAJ76_2300016744